Triacylglycerol Degradation TG(20:1(13Z)/18:0/20:1(11Z)) (SMP0013782, PW014646)

Organism: Arabidopsis thaliana
Category: Metabolite Pathway / Metabolic

Description
In higher plants, the primary seed storage reserve is triacylglycerol rather than carbohydrates. Thus, triacylglycerol degradation is an important pathway from which plants obtain energy for growth. First, triacylglycerol lipase, an enzyme localized to the oil body (storage vacuole) membrane, catalyzes the conversion of a triglyceride into a 1,2-diglyceride. Second, the predicted enzyme diglyceride lipase (coloured orange in the image) is theorized to catalyze the conversion of a 1,2-diglyceride iinto a 2-acylglycerol. Third, a 2-acylglycerol is spontaneously converted into a 1-monoglyceride. Fourth, acylhydrolase catalyzes the conversion of a 1-monoglyceride into glycerol. Fifth, glycerol kinase catalyzes the conversion of glycerol into glycerol 3-phosphate. Sixth, glycerol-3-phosphate dehydrogenase (coloured dark green in the image), localized to the mitochondrial inner membrane, catalyzes the conversion of glycerol 3-phosphate into glycerone phosphate.

Reactions
1. Water + TG(20:1(13Z)/18:0/20:1(11Z)) => Hydrogen Ion + DG(20:1(13Z)/18:0/0:0) + 11Z-Eicosenoic acid; enzyme: triacylglycerol lipase (SDP1); EC 3.1.1.3
2. Water + DG(20:1(13Z)/18:0/0:0) => Hydrogen Ion + Paullinic acid + MG(0:0/18:0/0:0); enzyme: diglyceride lipase (?); EC 3.1.1.34/3.1.1.79
3. MG(0:0/18:0/0:0) => MG(18:0/0:0/0:0); spontaneous
4. Water + MG(18:0/0:0/0:0) => Glycerol + Stearic acid + Hydrogen Ion; enzyme: acylhydrolase (DSEL); EC 3.1.1.23
5. Glycerol + Adenosine triphosphate <=> Adenosine diphosphate + Hydrogen Ion + Glycerol 3-phosphate; enzyme: glycerol kinase (NHO1); EC 2.7.1.30
6. Transport: Glycerol 3-phosphate [Cytosol] => Glycerol 3-phosphate [Mitochondrial Inner Membrane]; transporter: glycerol 3-phosphate transporter (?)
7. Glycerol 3-phosphate + an electron-transfer quinone => Glycerone phosphate + electron-transfer quinol; enzyme: glycerol-3-phosphate dehydrogenase (SDP6); EC 1.1.5.3

Linked pathways
diacylglycerol and triacylglycerol biosynthesis via TG(20:1(13Z)/18:0/20:1(11Z))

Proteins
glycerol kinase (NHO1, Q9M8L4); acylhydrolase (DSEL, O49523); glycerol 3-phosphate transporter (?, Z0Z000); glycerol-3-phosphate dehydrogenase (SDP6, Q9SS48); diglyceride lipase (?, Z0Z000); triacylglycerol lipase (SDP1, Q9LZA6)

Metabolites
11Z-Eicosenoic acid; Adenosine diphosphate; Adenosine triphosphate; DG(20:1(13Z)/18:0/0:0); Glycerol; Glycerol 3-phosphate; Glycerone phosphate; Hydrogen Ion; MG(0:0/18:0/0:0); MG(18:0/0:0/0:0); Paullinic acid; Stearic acid; TG(20:1(13Z)/18:0/20:1(11Z)); Water; an electron-transfer quinone; electron-transfer quinol

References
PMID 22303259, PMID 21477884, PMID 14756771, PMID 12586344, PMID 11130712, PMID 27862469, PMID 11130713